Peptidoglycan biosynthesis in Photorhabdus asymbiotica
Subsystem of 291112.3 (emmamglass/ProbioticsAndWomensHealth), a genome-scale metabolic model of Photorhabdus asymbiotica. It holds 6 reactions and 9 genes.
The model file names no subsystems; reactions are grouped by the subsystem or pathway that their identifiers have in BiGG, VMH, KEGG or MetaCyc, so a group may be only a fragment of its pathway.
Identifiers like hmo:HM1_1592 are KEGG genes, often of other species, which seem to stand in for this genome's matching genes.

reaction | equation | compartment | EC | gene rule | PMID
rxn03140_c: Udp-N-Acetylmuramoyl-L-Alanyl-D-Glutamyl-L-Lysine:Alanyl-D-Alanine Ligase (Adp-Forming) | UDP-N-acetylmuramoyl-L-alanyl-D-glutamyl-L-lysine + ATP + Ala-Ala <-> UDP-N-acetylmuramoyl-L-alanyl-D-glutamyl-L-lysyl-D-alanyl-D-alanine + ADP + Phosphate + H+ | cytosol | 6.3.2.10 | hmo:HM1_1592 or slac:SKTS_14590 or pay:PAU_01109 or halk:CUU95_12670 | -
rxn03901_c: Undecaprenyl-diphosphate phosphohydrolase | Bactoprenyl diphosphate + H2O -> Phosphate + 2 H+ + Undecaprenylphosphate | cytosol | 3.6.1.27 | pay:PAU_03553 or pay:PAU_02865 or psed:DM292_00360 | -
rxn03903_c: Udpmurac(Oyl-L-Ala-D-Gamma-Glu-L-Lys-D-Ala-D-Ala):Undecaprenyl-Phosphate Phospho-N-Acetylmuramoyl-Pentapeptide-Transferase | UDPMurAc(oyl-L-Ala-D-gamma-Glu-L-Lys-D-Ala-D-Ala) + Undecaprenylphosphate <-> MurAc(oyl-L-Ala-D-gamma-Glu-L-Lys-D-Ala-D-Ala)-diphospho- undecaprenol + UMP | cytosol | 2.7.8.13 | pay:PAU_01110 | -
rxn03904_c: Udp-N-Acetylmuramoyl-L-Alanyl-Gamma-D-Glutamyl-Meso-2,6-Diaminopimeloyl-D-Alanyl-D-Alanine:Undecaprenyl-Phosphate Phospho-N-Acetylmuramoyl-Pentapeptide-Transferase | Undecaprenylphosphate + UDP-N-acetylmuramoyl-L-alanyl-D-glutamyl-6-carboxy-L-lysyl-D-alanyl- D-alanine <-> UMP + Undecaprenyl-diphospho-N-acetylmuramoyl-L-alanyl-D-glutamyl-meso-2-6-diaminopimeloyl-D-alanyl-D-alanine | cytosol | 2.7.8.13 | pay:PAU_01110 | -
rxn03408_c: Udp-N-Acetyl-D-Glucosamine:Undecaprenyl-Diphospho-N-Acetylmuramoyl-L-Alanyl-Gamma-D-Glutamyl-Meso-2,6-Diaminopimeloyl-D-Alanyl-D-Alanine 4-Beta-N-Acetylglucosaminlytransferase | Undecaprenyl-diphospho-N-acetylmuramoyl-L-alanyl-D-glutamyl-meso-2-6-diaminopimeloyl-D-alanyl-D-alanine + UDP-N-acetylglucosamine <-> Undecaprenyl-diphospho-N-acetylmuramoyl--N-acetylglucosamine-L-ala-D-glu-meso-2-6-diaminopimeloyl-D-ala-D-ala + UDP | cytosol | 2.4.1.227 | pay:PAU_01113 | -
rxn03933_c: Udp-N-Acetyl-D-Glucosamine:N-Acetyl-Alpha-D-Muramyl(Oyl-L-Ala-Gamma-D-Glu-L-Lys-D-Ala-D-Ala)-Diphosphoundecaprenol 4-Beta-N-Acetylglucosaminlytransferase | MurAc(oyl-L-Ala-D-gamma-Glu-L-Lys-D-Ala-D-Ala)-diphospho- undecaprenol + UDP-N-acetylglucosamine <-> Undecaprenyl-diphospho-N-acetylmuramoyl-(N-acetylglucosamine)-L-alanyl-gamma-D-glutamyl-L-lysyl-D-alanyl-D-alanine + UDP | cytosol | 2.4.1.227 | pay:PAU_01113 | -